One subsystem of AGORA2 Pseudomonas aeruginosa PAK, a genome-scale metabolic model of Pseudomonas aeruginosa PAK, version 2.01: 9 reactions and 16 genes.
Reactions are grouped by the subsystem they have in other AGORA2 strains.

1. N-acetylglutamate synthase, EC 2.3.1.1
   Acetyl-CoA + L-glutamate → N-acetyl-L-glutamate(2-) + CoA + H+  (cytoplasm)
   Genes: 1009714.6.4904_19_1.peg or 1009714.6.4904_19_1.peg or 1009714.6.5759_1.peg

2. Acetylornithine deacetylase, reversible, EC 3.5.1.14, 3.5.1.16
   N(2)-acetyl-L-ornithine + H2O ⇌ Acetate + Ornithine  (cytoplasm)
   Genes: 1009714.6.4540_8.peg or 1009714.6.481_14.peg or 1009714.6.760_8.peg

3. Glycine Amidinotransferase, Cytosolic, EC 2.1.4.1
   L-arginine + Glycine ⇌ guanidinoacetic acid + Ornithine  (cytoplasm)
   Genes: WP_003090868.1 or Y880_RS11520

4. ornithine carbamoyltransferase, EC 2.1.3.3
   Carbamoyl phosphate + Ornithine ⇌ L-citrulline + H+ + phosphate  (cytoplasm)
   Genes: 1009714.6.1684_21.peg or 1009714.6.5725_21.peg

5. Ornithine Decarboxylase, EC 4.1.1.17
   H+ + Ornithine → CO2 + Putrescine  (cytoplasm)
   Genes: WP_003118055.1 or Y880_RS24995

6. Spermidine Synthase, EC 2.5.1.16
   S-Adenosylmethioninamine + Putrescine → 5-Methylthioadenosine + H+ + Spermidine  (cytoplasm)
   Genes: Y880_RS22370 or Y880_RS05500 or WP_095866995.1

7. N-acetyl-g-glutamyl-phosphate reductase, EC 1.2.1.38
   2-acetamido-5-oxopentanoate + NADP+ + phosphate ⇌ N-acetyl-L-gamma-glutamyl phosphate(3-) + H+ + NADPH  (cytoplasm)
   Genes: 1009714.6.5881.peg

8. Arginase, EC 3.5.3.1
   L-arginine + H2O → Ornithine + Urea  (cytoplasm)
   Genes: WP_016254001.1

9. L-Glutamate 5-Semialdehyde Dehydratase (Spontaneous)
   L-Glutamate 5-semialdehyde → 1-Pyrroline-5-carboxylate + H2O + H+  (cytoplasm)

Subsystem: Urea cycle